One subsystem of fumarateaerobicNH4 (SBRG/MetPath), a genome-scale metabolic model of Escherichia coli str. K-12 substr. MG1655: 270 reactions and 7 genes (part 1 of 2).

1. (R)-Propane-1,2-diol transport via diffusion (extracellular to periplasm)
   (R)-Propane-1,2-diol [extracellular space] <-> (R)-Propane-1,2-diol [periplasm]
   Genes: phoE or ompF or ompN or ompC

2. (S)-Propane-1,2-diol transport via diffusion (extracellular to periplasm)
   (S)-Propane-1,2-diol [extracellular space] <-> (S)-Propane-1,2-diol [periplasm]
   Genes: phoE or ompF or ompN or ompC

3. 23cAMP transport via diffusion (extracellular to periplasm)
   2',3'-Cyclic AMP [extracellular space] <-> 2',3'-Cyclic AMP [periplasm]
   Genes: phoE or ompF or ompN or ompC

4. 23cCMP transport via diffusion (extracellular to periplasm)
   2',3'-Cyclic CMP [extracellular space] <-> 2',3'-Cyclic CMP [periplasm]
   Genes: phoE or ompF or ompN or ompC

5. 23cGMP transport via diffusion (extracellular to periplasm)
   2',3'-Cyclic GMP [extracellular space] <-> 2',3'-Cyclic GMP [periplasm]
   Genes: phoE or ompF or ompN or ompC

6. 23cUMP transport via diffusion (extracellular to periplasm)
   2',3'-Cyclic UMP [extracellular space] <-> 2',3'-Cyclic UMP [periplasm]
   Genes: phoE or ompF or ompN or ompC

7. 2,3-diaminopropionate transport via diffusion
   2,3-diaminopropionate [extracellular space] <-> 2,3-diaminopropionate [periplasm]
   Genes: phoE or ompF or ompN or ompC

8. Meso-2,6-Diaminoheptanedioate transport via diffusion (extracellular to periplasm)
   Meso-2,6-Diaminoheptanedioate [extracellular space] <-> Meso-2,6-Diaminoheptanedioate [periplasm]
   Genes: phoE or ompF or ompN or ompC

9. Dihydroxyphenylacetaldehyde transport via diffusion (extracellular to periplasm)
   3,4-Dihydroxyphenylacetaldehyde [extracellular space] <-> 3,4-Dihydroxyphenylacetaldehyde [periplasm]
   Genes: phoE or ompF or ompN or ompC

10. 3AMP transport via diffusion (extracellular to periplasm)
   3'-AMP [extracellular space] <-> 3'-AMP [periplasm]
   Genes: phoE or ompF or ompN or ompC

11. 3CMP transport via diffusion (extracellular to periplasm)
   3'-cmp [extracellular space] <-> 3'-cmp [periplasm]
   Genes: phoE or ompF or ompN or ompC

12. 3GMP transport via diffusion (extracellular to periplasm)
   3'-GMP [extracellular space] <-> 3'-GMP [periplasm]
   Genes: ompF or ompN or ompC or phoE

13. 3-hydroxypropionate transport via diffusion (extracellular to periplasm)
   3-Hydroxypropanoate [extracellular space] <-> 3-Hydroxypropanoate [periplasm]
   Genes: ompN or ompF or ompC or phoE

14. LalaDgluMdap (tripeptide) transport via diffusion (extracellular to periplasm)
   L-alanine-D-glutamate-meso-2,6-diaminoheptanedioate [extracellular space] <-> L-alanine-D-glutamate-meso-2,6-diaminoheptanedioate [periplasm]
   Genes: phoE or ompF or ompN or ompC

15. 3UMP transport via diffusion (extracellular to periplasm)
   3'-UMP [extracellular space] <-> 3'-UMP [periplasm]
   Genes: phoE or ompF or ompN or ompC

16. 4-hydroxyphenylacetaldehyde transport via diffusion (extracellular to periplasm)
   4-Hydroxyphenylacetaldehyde [extracellular space] <-> 4-Hydroxyphenylacetaldehyde [periplasm]
   Genes: phoE or ompF or ompN or ompC

17. LalaDgluMdapDala (pentapeptide) transport via diffusion (extracellular to periplasm)
   L-alanine-D-glutamate-meso-2,6-diaminoheptanedioate-D-alanine [extracellular space] <-> L-alanine-D-glutamate-meso-2,6-diaminoheptanedioate-D-alanine [periplasm]
   Genes: phoE or ompF or ompN or ompC

18. 5-Dehydro-D-gluconate transport via diffusion (extracellular to periplasm)
   5-Dehydro-D-gluconate [extracellular space] <-> 5-Dehydro-D-gluconate [periplasm]
   Genes: phoE or ompF or ompC or ompN

19. 5-Methylthio-D-ribose transport via proton diffusion (extracellular to periplasm)
   5-Methylthio-D-ribose [extracellular space] <-> 5-Methylthio-D-ribose [periplasm]
   Genes: ompN or ompF or ompC or phoE

20. 4-aminobutyrate transport via diffusion (extracellular to periplasm)
   4-Aminobutanoate [extracellular space] <-> 4-Aminobutanoate [periplasm]
   Genes: phoE or ompF or ompN or ompC

21. Acetoacetate transport via diffusion (extracellular to periplasm)
   Acetoacetate [extracellular space] <-> Acetoacetate [periplasm]
   Genes: phoE or ompF or ompN or ompC

22. Acetaldehyde transport via diffusion (extracellular to periplasm)
   Acetaldehyde [extracellular space] <-> Acetaldehyde [periplasm]
   Genes: phoE or ompF or ompN or ompC

23. N-acetyl-D-galactosamine 1-phosphate transport via diffusion (extracellular to periplasm)
   N-Acetyl-D-galactosamine 1-phosphate [extracellular space] <-> N-Acetyl-D-galactosamine 1-phosphate [periplasm]
   Genes: phoE or ompF or ompN or ompC

24. N-acetyl-D-galactosamine transport via diffusion (extracellular to periplasm)
   N-Acetyl-D-galactosamine [extracellular space] <-> N-Acetyl-D-galactosamine [periplasm]
   Genes: phoE or ompF or ompN or ompC

25. N-acetyl-D-glucosamine 1-phosphate transport via diffusion (extracellular to periplasm)
   N-Acetyl-D-glucosamine 1-phosphate [extracellular space] <-> N-Acetyl-D-glucosamine 1-phosphate [periplasm]
   Genes: phoE or ompF or ompN or ompC

26. N-Acetyl-D-glucosamine transport via diffusion (extracellular to periplasm)
   N-Acetyl-D-glucosamine [extracellular space] <-> N-Acetyl-D-glucosamine [periplasm]
   Genes: phoE or ompF or ompN or ompC

27. N-acetyl-D-mannosamine transport via diffusion (extracellular to periplasm)
   N-Acetyl-D-mannosamine [extracellular space] <-> N-Acetyl-D-mannosamine [periplasm]
   Genes: phoE or ompF or ompN or ompC

28. N-acetylmuramate transport via diffusion (extracellular to periplasm)
   N-Acetylmuramate [extracellular space] -> N-Acetylmuramate [periplasm]
   Genes: phoE or ompF or ompN or ompC

29. O-Acetyl-L-serine transport via diffusion (extracellular to periplasm)
   O-Acetyl-L-serine [extracellular space] <-> O-Acetyl-L-serine [periplasm]
   Genes: ompN or ompC or phoE or ompF

30. Acetate transport via diffusion (extracellular to periplasm)
   Acetate [extracellular space] <-> Acetate [periplasm]
   Genes: phoE or ompF or ompN or ompC

31. Adenine transport via diffusion (extracellular to periplasm)
   Adenine [extracellular space] <-> Adenine [periplasm]
   Genes: phoE or ompF or ompN or ompC

32. Agmatine transport via diffusion (extracellular to periplasm)
   Agmatine [extracellular space] <-> Agmatine [periplasm]
   Genes: phoE or ompF or ompN or ompC

33. Alpha-ketoglutarate transport via diffusion (extracellular to periplasm)
   2-Oxoglutarate [extracellular space] <-> 2-Oxoglutarate [periplasm]
   Genes: phoE or ompF or ompN or ompC

34. D-alanyl-D-alanine (DalaDala) transport via diffusion (extracellular to periplasm)
   D-Alanyl-D-alanine [extracellular space] <-> D-Alanyl-D-alanine [periplasm]
   Genes: phoE or ompF or ompN or ompC

35. L-alanine transport via diffusion (extracellular to periplasm)
   L-Alanine [extracellular space] <-> L-Alanine [periplasm]
   Genes: phoE or ompF or ompN or ompC

36. Allantoin transport via diffusion (extracellular to periplasm)
   Allantoin [extracellular space] <-> Allantoin [periplasm]
   Genes: phoE or ompF or ompN or ompC

37. Allose transport via diffusion (extracellular to periplasm)
   D-Allose [extracellular space] <-> D-Allose [periplasm]
   Genes: phoE or ompF or ompN or ompC

38. AMP transport via diffusion (extracellular to periplasm)
   AMP [extracellular space] <-> AMP [periplasm]
   Genes: ompC or ompF or ompN or phoE

39. GlcNAc-anhMurNAc transport via diffusion (extracellular to periplasm)
   N-Acetyl-D-glucosamine(anhydrous)N-Acetylmuramic acid [extracellular space] <-> N-Acetyl-D-glucosamine(anhydrous)N-Acetylmuramic acid [periplasm]
   Genes: phoE or ompF or ompN or ompC

40. Arbutin transport via diffusion (extracellular to periplasm)
   Arbutin [extracellular space] -> Arbutin [periplasm]
   Genes: ompC or ompN or phoE or ompF

41. L-arabinose transport via diffusion (extracellular to periplasm)
   L-Arabinose [extracellular space] <-> L-Arabinose [periplasm]
   Genes: phoE or ompF or ompN or ompC

42. L-arginine transport via diffusion (extracellular to periplasm)
   L-Arginine [extracellular space] <-> L-Arginine [periplasm]
   Genes: phoE or ompF or ompN or ompC

43. L-ascorbate transport via diffusion (extracellular to periplasm)
   L-Ascorbate [extracellular space] <-> L-Ascorbate [periplasm]
   Genes: phoE or ompF or ompN or ompC

44. L-asparagine transport via diffusion (extracellular to periplasm)
   L-Asparagine [extracellular space] <-> L-Asparagine [periplasm]
   Genes: phoE or ompF or ompN or ompC

45. Arsenite transport via diffusion (extracellular to periplasm)
   Arsenite [extracellular space] <-> Arsenite [periplasm]
   Genes: phoE or ompF or ompN or ompC

46. L-aspartate transport via diffusion (extracellular to periplasm)
   L-Aspartate [extracellular space] <-> L-Aspartate [periplasm]
   Genes: phoE or ompF or ompN or ompC

47. Beta-alanine transport via diffusion (extracellular to periplasm)
   Beta-Alanine [extracellular space] <-> Beta-Alanine [periplasm]
   Genes: phoE or ompF or ompN or ompC

48. Biotin transport via diffusion (extracellular to periplasm)
   Biotin [extracellular space] <-> Biotin [periplasm]
   Genes: ompC or ompN or phoE or ompF

49. Butanesulfonate transport via diffusion (extracellular to periplasm)
   Butanesulfonate [extracellular space] <-> Butanesulfonate [periplasm]
   Genes: phoE or ompF or ompN or ompC

50. Butyrate transport via diffusion (extracellular to periplasm)
   Butyrate (n-C4:0) [extracellular space] <-> Butyrate (n-C4:0) [periplasm]
   Genes: phoE or ompF or ompN or ompC

51. Calcium (Ca+2) transport via diffusion (extracellular to periplasm), EC 3.6.3.8
   Calcium [extracellular space] <-> Calcium [periplasm]
   Genes: phoE or ompF or ompN or ompC

52. Cadmium (Cd+2) transport via diffusion (extracellular to periplasm)
   Cadmium [extracellular space] <-> Cadmium [periplasm]
   Genes: phoE or ompF or ompN or ompC

53. L-Cysteinylglycine transport via diffusion (extracellular to periplasm)
   Cys-Gly [extracellular space] <-> Cys-Gly [periplasm]
   Genes: phoE or ompF or ompN or ompC

54. Choline transport via diffusion (extracellular to periplasm)
   Choline [extracellular space] <-> Choline [periplasm]
   Genes: phoE or ompF or ompN or ompC

55. Chitobiose transport via diffusion (extracellular to periplasm)
   N,N'-diacetylchitobiose [extracellular space] <-> N,N'-diacetylchitobiose [periplasm]
   Genes: ompC or ompF or ompN or phoE

56. Citrate transport via diffusion (extracellular to periplasm)
   Citrate [extracellular space] <-> Citrate [periplasm]
   Genes: phoE or ompF or ompN or ompC

57. Chloride (Cl-1) transport via diffusion (extracellular to periplasm)
   Chloride [extracellular space] <-> Chloride [periplasm]
   Genes: phoE or ompF or ompN or ompC

58. CMP transport via diffusion (extracellular to periplasm)
   CMP [extracellular space] <-> CMP [periplasm]
   Genes: phoE or ompF or ompN or ompC

59. Chloramphenicol transport via diffusion (extracellular to periplasm)
   Chloramphenicol [extracellular space] <-> Chloramphenicol [periplasm]
   Genes: ompN or ompC or ompF or phoE

60. CO2 transport via diffusion (extracellular to periplasm)
   CO2 [extracellular space] <-> CO2 [periplasm]
   Genes: phoE or ompF or ompN or ompC

61. Cobalt (Co+2) transport via diffusion (extracellular to periplasm)
   Co2+ [extracellular space] <-> Co2+ [periplasm]
   Genes: phoE or ompF or ompN or ompC

62. D-carnitine transport via diffusion (extracellular to periplasm)
   D-Carnitine [extracellular space] <-> D-Carnitine [periplasm]
   Genes: ompN or ompC or ompF or phoE

63. L-carnitine transport via diffusion (extracellular to periplasm)
   L-Carnitine [extracellular space] <-> L-Carnitine [periplasm]
   Genes: phoE or ompF or ompN or ompC

64. Cytosine transport via diffusion (extracellular to periplasm)
   Cytosine [extracellular space] <-> Cytosine [periplasm]
   Genes: phoE or ompF or ompN or ompC

65. Copper (Cu+2) transport via diffusion (extracellular to periplasm)
   Cu2+ [extracellular space] <-> Cu2+ [periplasm]
   Genes: ompC or phoE or ompF or ompN

66. Copper (Cu+1) transport via diffusion (extracellular to periplasm)
   Cu+ [extracellular space] <-> Cu+ [periplasm]
   Genes: phoE or ompF or ompN or ompC

67. Cyanide transport via diffusion (extracellular to periplasm)
   Hydrogen cyanide [extracellular space] <-> Hydrogen cyanide [periplasm]
   Genes: phoE or ompF or ompN or ompC

68. Cyanate transport via diffusion (extracellular to periplasm)
   Cyanate [extracellular space] <-> Cyanate [periplasm]
   Genes: phoE or ompF or ompN or ompC

69. D-cysteine transport via diffusion (extracellular to periplasm)
   D-Cysteine [extracellular space] <-> D-Cysteine [periplasm]
   Genes: phoE or ompF or ompN or ompC

70. L-cysteine transport via diffusion (extracellular to periplasm)
   L-Cysteine [extracellular space] <-> L-Cysteine [periplasm]
   Genes: phoE or ompF or ompN or ompC

71. Cytidine transport via diffusion (extracellular to periplasm)
   Cytidine [extracellular space] <-> Cytidine [periplasm]
   Genes: phoE or ompF or ompN or ompC

72. D-lactate transport via diffusion (extracellular to periplasm)
   D-Lactate [extracellular space] <-> D-Lactate [periplasm]
   Genes: phoE or ompF or ompN or ompC

73. D-Alanine transport via diffusion (extracellular to periplasm)
   D-Alanine [extracellular space] <-> D-Alanine [periplasm]
   Genes: phoE or ompF or ompN or ompC

74. DAMP transport via diffusion (extracellular to periplasm)
   DAMP [extracellular space] <-> DAMP [periplasm]
   Genes: phoE or ompF or ompN or ompC

75. 1,5-Diaminopentane transport via diffusion (extracellular to periplasm)
   1,5-Diaminopentane [extracellular space] <-> 1,5-Diaminopentane [periplasm]
   Genes: phoE or ompF or ompN or ompC

76. Decanoate transport via diffusion (extracellular to periplasm)
   Decanoate (n-C10:0) [extracellular space] <-> Decanoate (n-C10:0) [periplasm]
   Genes: phoE or ompF or ompN or ompC

77. DCMP transport via diffusion (extracellular to periplasm)
   DCMP [extracellular space] <-> DCMP [periplasm]
   Genes: phoE or ompF or ompN or ompC

78. 2-dehydro-3-deoxy-D-gluconate transport via diffusion (extracellular to periplasm)
   2-Dehydro-3-deoxy-D-gluconate [extracellular space] <-> 2-Dehydro-3-deoxy-D-gluconate [periplasm]
   Genes: ompF or ompN or ompC or phoE

79. DGMP transport via diffusion (extracellular to periplasm)
   DGMP [extracellular space] <-> DGMP [periplasm]
   Genes: phoE or ompF or ompN or ompC

80. Deoxyguanosine transport via diffusion (extracellular to periplasm)
   Deoxyguanosine [extracellular space] <-> Deoxyguanosine [periplasm]
   Genes: phoE or ompF or ompN or ompC

81. Dihydroxyacetone transport via diffusion (extracellular to periplasm)
   Dihydroxyacetone [extracellular space] <-> Dihydroxyacetone [periplasm]
   Genes: phoE or ompF or ompN or ompC

82. DIMP transport via diffusion (extracellular to periplasm)
   DIMP [extracellular space] <-> DIMP [periplasm]
   Genes: phoE or ompF or ompN or ompC

83. Deoxyinosine transport via diffusion (extracellular to periplasm)
   Deoxyinosine [extracellular space] <-> Deoxyinosine [periplasm]
   Genes: phoE or ompF or ompN or ompC

84. Dimethyl sulfoxide transport via diffusion (extracellular to periplasm)
   Dimethyl sulfoxide [extracellular space] <-> Dimethyl sulfoxide [periplasm]
   Genes: phoE or ompF or ompN or ompC

85. Dimethyl sulfide transport via diffusion (extracellular to periplasm)
   Dimethyl sulfide [extracellular space] <-> Dimethyl sulfide [periplasm]
   Genes: phoE or ompF or ompN or ompC

86. Dopamine transport via diffusion (extracellular to periplasm)
   Dopamine [extracellular space] <-> Dopamine [periplasm]
   Genes: phoE or ompF or ompN or ompC

87. Doxorubicin transport via diffusion (extracellular to periplasm)
   Doxorubicin [extracellular space] <-> Doxorubicin [periplasm]
   Genes: ompN or ompC or ompF or phoE

88. D-serine transport via diffusion (extracellular to periplasm)
   D-Serine [extracellular space] <-> D-Serine [periplasm]
   Genes: phoE or ompF or ompN or ompC

89. DTMP transport via diffusion (extracellular to periplasm)
   DTMP [extracellular space] <-> DTMP [periplasm]
   Genes: phoE or ompF or ompN or ompC

90. DUMP transport via diffusion (extracellular to periplasm)
   DUMP [extracellular space] <-> DUMP [periplasm]
   Genes: phoE or ompF or ompN or ompC

91. Ethanolamine transport via diffusion (extracellular)
   Ethanolamine [extracellular space] <-> Ethanolamine [periplasm]
   Genes: phoE or ompF or ompN or ompC

92. Ethanesulfonate transport via diffusion (extracellular to periplasm)
   Ethanesulfonate [extracellular space] <-> Ethanesulfonate [periplasm]
   Genes: phoE or ompF or ompN or ompC

93. Ethanol transport via diffusion (extracellular to periplasm)
   Ethanol [extracellular space] <-> Ethanol [periplasm]
   Genes: phoE or ompF or ompN or ompC

94. Fructose 6-phosphate transport via diffusion (extracellular to periplasm)
   D-Fructose 6-phosphate [extracellular space] <-> D-Fructose 6-phosphate [periplasm]
   Genes: phoE or ompF or ompN or ompC

95. Formaldehyde transport via diffusion (extracellular to periplasm)
   Formaldehyde [extracellular space] <-> Formaldehyde [periplasm]
   Genes: phoE or ompF or ompN or ompC

96. Iron (II) transport via diffusion (extracellular to periplasm)
   Fe2+ [extracellular space] <-> Fe2+ [periplasm]
   Genes: phoE or ompF or ompN or ompC

97. Iron (III) transport via diffusion (extracellular to periplasm)
   Fe3+ [extracellular space] <-> Fe3+ [periplasm]
   Genes: phoE or ompF or ompN or ompC

98. Formate transport via diffusion (extracellular to periplasm)
   Formate [extracellular space] <-> Formate [periplasm]
   Genes: phoE or ompF or ompN or ompC

99. Fructoselysine transporter via diffusion (extracellular)
   Fructoselysine [extracellular space] <-> Fructoselysine [periplasm]
   Genes: phoE or ompF or ompN or ompC

100. D-fructuronate transport via diffusion (extracellular)
   D-Fructuronate [extracellular space] <-> D-Fructuronate [periplasm]
   Genes: phoE or ompF or ompN or ompC

101. D-fructose transport via diffusion (extracellular to periplasm)
   D-Fructose [extracellular space] <-> D-Fructose [periplasm]
   Genes: phoE or ompF or ompN or ompC

102. L-fucose transport via diffusion (extracellular to periplasm)
   L-Fucose [extracellular space] <-> L-Fucose [periplasm]
   Genes: phoE or ompF or ompN or ompC

103. Fumarate transport via diffusion (extracellular to periplasm)
   Fumarate [extracellular space] <-> Fumarate [periplasm]
   Genes: phoE or ompF or ompN or ompC

104. Fusidic acid transport via diffusion (extracellular to periplasm)
   Fusidic acid [extracellular space] <-> Fusidic acid [periplasm]
   Genes: ompN or ompC or ompF or phoE

105. D-glucose 1-phosphate transport via diffusion
   D-Glucose 1-phosphate [extracellular space] <-> D-Glucose 1-phosphate [periplasm]
   Genes: phoE or ompF or ompN or ompC

106. Glycero-3-phosphocholine transport via diffusion (extracellular to periplasm)
   Sn-Glycero-3-phosphocholine [extracellular space] <-> Sn-Glycero-3-phosphocholine [periplasm]
   Genes: phoE or ompF or ompN or ompC

107. Glycero-3-phosphoethanolamine transport via diffusion (extracellular to periplasm)
   Sn-Glycero-3-phosphoethanolamine [extracellular space] <-> Sn-Glycero-3-phosphoethanolamine [periplasm]
   Genes: ompF or ompN or ompC or phoE

108. Glycerophoglycerol transport via diffusion (extracellular to periplasm)
   Glycerophosphoglycerol [extracellular space] <-> Glycerophosphoglycerol [periplasm]
   Genes: phoE or ompF or ompN or ompC

109. Glycero-3-phospho-1-inositol transport via diffusion (extracellular to periplasm)
   Sn-Glycero-3-phospho-1-inositol [extracellular space] <-> Sn-Glycero-3-phospho-1-inositol [periplasm]
   Genes: phoE or ompF or ompN or ompC

110. Glycerophosphserine transport via diffusion (extracellular to periplasm)
   Glycerophosphoserine [extracellular space] <-> Glycerophosphoserine [periplasm]
   Genes: phoE or ompF or ompN or ompC

111. Glucose 6-phosphate transport via diffusion (extracellular to periplasm)
   D-Glucose 6-phosphate [extracellular space] <-> D-Glucose 6-phosphate [periplasm]
   Genes: phoE or ompF or ompN or ompC

112. D-galactose 1-phosphate transport via diffusion (extracellular to periplasm)
   Alpha-D-Galactose 1-phosphate [extracellular space] <-> Alpha-D-Galactose 1-phosphate [periplasm]
   Genes: phoE or ompF or ompN or ompC

113. Beta D-galactose transport via diffusion (extracellular to periplasm)
   Beta D-Galactose [extracellular space] <-> Beta D-Galactose [periplasm]
   Genes: phoE or ompF or ompN or ompC

114. L-galactonate transport via diffusion (extracellular to periplasm)
   L-Galactonate [extracellular space] <-> L-Galactonate [periplasm]
   Genes: ompC or ompN or ompF or phoE

115. D-galactonate transport via diffusion (extracellular to periplasm)
   D-Galactonate [extracellular space] <-> D-Galactonate [periplasm]
   Genes: phoE or ompF or ompN or ompC

116. D-galactarte transport via diffusion (extracellular to periplasm)
   D-Galactarate [extracellular space] <-> D-Galactarate [periplasm]
   Genes: phoE or ompF or ompN or ompC

117. Galactitol transport via diffusion (extracellular to periplasm)
   Galactitol [extracellular space] <-> Galactitol [periplasm]
   Genes: phoE or ompF or ompN or ompC

118. D-galacturonate transport via diffusion (extracellular to periplasm)
   D-Galacturonate [extracellular space] <-> D-Galacturonate [periplasm]
   Genes: phoE or ompF or ompN or ompC

119. D-galactose transport via diffusion (extracellular to periplasm)
   D-Galactose [extracellular space] <-> D-Galactose [periplasm]
   Genes: phoE or ompF or ompN or ompC

120. D-glucosamine 6-phosphate transport via diffusion (extracellular to periplasm)
   D-Glucosamine 6-phosphate [extracellular space] <-> D-Glucosamine 6-phosphate [periplasm]
   Genes: phoE or ompF or ompN or ompC

121. D-glucosamine transport via diffusion (extracellular to periplasm)
   D-Glucosamine [extracellular space] <-> D-Glucosamine [periplasm]
   Genes: phoE or ompF or ompN or ompC

122. Gamma-butyrobetaine transport via diffusion (extracellular to periplasm)
   Gamma-butyrobetaine [extracellular space] <-> Gamma-butyrobetaine [periplasm]
   Genes: phoE or ompF or ompN or ompC

123. GDP transport via diffusion (extracellular to periplasm)
   GDP [extracellular space] <-> GDP [periplasm]
   Genes: ompN or ompC or ompF or phoE

124. D-gluconate transport via diffusion (extracellular to periplasm)
   D-Gluconate [extracellular space] <-> D-Gluconate [periplasm]
   Genes: phoE or ompF or ompN or ompC

125. D-glucarate transport via diffusion (extracellular to periplasm)
   D-Glucarate [extracellular space] <-> D-Glucarate [periplasm]
   Genes: phoE or ompF or ompN or ompC

126. D-glucuronate 1-phosphate transport via diffusion (extracellular to periplasm)
   D-Glucuronate 1-phosphate [extracellular space] <-> D-Glucuronate 1-phosphate [periplasm]
   Genes: phoE or ompF or ompN or ompC

127. D-glucuronat transport via diffusion (extracellular to periplasm)
   D-Glucuronate [extracellular space] <-> D-Glucuronate [periplasm]
   Genes: phoE or ompF or ompN or ompC

128. Glucose transport via diffusion (extracellular to periplasm)
   D-Glucose [extracellular space] <-> D-Glucose [periplasm]
   Genes: phoE or ompF or ompN or ompC

129. L-glutamine transport via diffusion (extracellular to periplasm)
   L-Glutamine [extracellular space] <-> L-Glutamine [periplasm]
   Genes: phoE or ompF or ompN or ompC

130. L-glutamate transport via diffusion (extracellular to periplasm)
   L-Glutamate [extracellular space] <-> L-Glutamate [periplasm]
   Genes: phoE or ompF or ompN or ompC

131. Glyceraldehyde transport via diffusion (extracellular to periplasm)
   D-Glyceraldehyde [extracellular space] <-> D-Glyceraldehyde [periplasm]
   Genes: phoE or ompF or ompN or ompC

132. Glycine betaine transport via diffusion (extracellular to periplasm)
   Glycine betaine [extracellular space] <-> Glycine betaine [periplasm]
   Genes: phoE or ompF or ompN or ompC

133. Glycerol-2-phosphate transport via diffusion (extracellular to periplasm)
   Glycerol 2-phosphate [extracellular space] <-> Glycerol 2-phosphate [periplasm]
   Genes: ompC or phoE or ompF or ompN

Subsystem: Transport, Outer Membrane Porin